Pentose and glucuronate interconversions in Pseudocoprococcus catus
Subsystem of Coprococcus_catus_GD_7_kbase_refined (hzauzqy/Exogenous-Nutrients), a genome-scale metabolic model of Pseudocoprococcus catus. It holds 4 reactions and 4 genes.

- L-arabinose <-> L-Ribulose in the cytosol. L-arabinose isomerase (EC 5.3.1.4, 5.3.1.5), encoded by Coprococcus_catus_GD7.fna_assembly.RAST.CDS.2809.
- L-Ribulose 5-phosphate <-> L-Xylulose 5-phosphate in the cytosol. L-ribulose-5-phosphate 3-epimerase, encoded by Coprococcus_catus_GD7.fna_assembly.RAST.CDS.351.
- L-Ribulose 5-phosphate <-> D-xylulose 5-phosphate(2-) in the cytosol. L-ribulose-phosphate 4-epimerase (EC 5.1.3.4), encoded by Coprococcus_catus_GD7.fna_assembly.RAST.CDS.2811.
- Water + 2 Nicotinamide adenine dinucleotide + UDPglucose <-> 3 proton + 2 Nicotinamide adenine dinucleotide - reduced + UDP-D-glucuronate in the cytosol. UDPglucoseNAD+ oxidoreductase, encoded by Coprococcus_catus_GD7.fna_assembly.RAST.CDS.443.

Genes: Coprococcus_catus_GD7.fna_assembly.RAST.CDS.2809, Coprococcus_catus_GD7.fna_assembly.RAST.CDS.351, Coprococcus_catus_GD7.fna_assembly.RAST.CDS.2811, Coprococcus_catus_GD7.fna_assembly.RAST.CDS.443